coreModel_gimme (diCenzo-GC/Tn-Core): Glycerophospholipid metabolism
Organism: an organism or community that the file does not name
3 reactions and 2 genes.
The model file names no subsystems; reactions are grouped by the subsystem or pathway that their identifiers have in BiGG, VMH, KEGG or MetaCyc, so a group may be only a fragment of its pathway.

reaction | equation | compartment | EC | gene rule | PMID
rxn00616_c0: sn-Glycerol-3-phosphate:(acceptor) 2-oxidoreductase | Glycerol-3-phosphate + FAD <-> Glycerone-phosphate + FADH2 | cytosol | 1.1.5.3, 1.1.99.5 | smc02520 | -
rxn00612_c0: sn-Glycerol-3-phosphate:NADP+ 2-oxidoreductase | NADP + Glycerol-3-phosphate <-> H+ + NADPH + Glycerone-phosphate | cytosol | 1.1.1.94 | smc03229 | -
rxn00611_c0: sn-Glycerol-3-phosphate:NAD+ 2-oxidoreductase | NAD + Glycerol-3-phosphate <-> H+ + NADH + Glycerone-phosphate | cytosol | 1.1.1.8, 1.1.1.94 | smc03229 | -

Genes: smc02520, smc03229